One subsystem of Lactobacillus equicursoris DSM 19284 = JCM 14600 = CIP 110162 (Tjmoutinho/Lactobacillus), a genome-scale metabolic model of Lactobacillus equicursoris DSM 19284 = JCM 14600 = CIP 110162: 17 reactions and 29 genes.
The model file names no subsystems; reactions are grouped by the subsystem or pathway that their identifiers have in BiGG, VMH, KEGG or MetaCyc, so a group may be only a fragment of its pathway.

1. ATP:L-aspartate 4-phosphotransferase, EC 2.7.2.4
   ATP + L-Aspartate <-> ADP + 4-Phospho-L-aspartate  (cytosol)
   Genes: 1293597_._3_._peg_._282 or 1293597_._3_._peg_._283 or 1293597_._3_._peg_._395 or 1293597_._3_._peg_._396

2. L-Aspartate-4-semialdehyde:NADP+ oxidoreductase (phosphorylating), EC 1.2.1.11
   NADPH + H+ + 4-Phospho-L-aspartate -> NADP + Phosphate + L-Aspartate4-semialdehyde  (cytosol)
   Genes: 1293597_._3_._peg_._284 or 1293597_._3_._peg_._284

3. L-Homoserine:NAD+ oxidoreductase, EC 1.1.1.3
   NAD + L-Homoserine <-> NADH + H+ + L-Aspartate4-semialdehyde  (cytosol)
   Genes: 1293597_._3_._peg_._281 or 1293597_._3_._peg_._281

4. L-Homoserine:NADP+ oxidoreductase, EC 1.1.1.3
   NADP + L-Homoserine <-> NADPH + H+ + L-Aspartate4-semialdehyde  (cytosol)
   Genes: 1293597_._3_._peg_._281 or 1293597_._3_._peg_._281

5. ATP:(R)-glycerate 3-phosphotransferase, EC 2.7.1.31
   ATP + Glycerate <-> ADP + H+ + 3-Phosphoglycerate  (cytosol)
   Genes: (1293597_._3_._peg_._1005 or 1293597_._3_._peg_._1006) or 1293597_._3_._peg_._2845

6. 3-Phospho-D-glycerate:NAD+ 2-oxidoreductase, EC 1.1.1.95
   NAD + 3-Phosphoglycerate <-> NADH + H+ + 3-Phosphonooxypyruvate  (cytosol)
   Genes: 1293597_._3_._peg_._1022 or 1293597_._3_._peg_._1023 or 1293597_._3_._peg_._1024 or 1293597_._3_._peg_._591

7. 3-Phosphoserine:2-oxoglutarate aminotransferase, EC 2.6.1.52
   2-Oxoglutarate + phosphoserine <-> L-Glutamate + 3-Phosphonooxypyruvate  (cytosol)
   Genes: 1293597_._3_._peg_._1020 or 1293597_._3_._peg_._1021

8. D-Glycerate:NADP+ 2-oxidoreductase, EC 1.1.1.79, 1.1.1.81
   NADP + Glycerate <-> NADPH + H+ + Hydroxypyruvate  (cytosol)
   Genes: 1293597_._3_._peg_._590 or 1293597_._3_._peg_._590

9. D-Glycerate:NAD+ 2-oxidoreductase, EC 1.1.1.26, 1.1.1.29, 1.1.1.81
   NAD + Glycerate <-> NADH + H+ + Hydroxypyruvate  (cytosol)
   Genes: 1293597_._3_._peg_._590 or 1293597_._3_._peg_._590 or 1293597_._3_._peg_._590

10. ATP:L-homoserine O-phosphotransferase, EC 2.7.1.39
   ATP + L-Homoserine <-> ADP + H+ + O-Phospho-L-homoserine  (cytosol)
   Genes: 1293597_._3_._peg_._1786 or 1293597_._3_._peg_._1787

11. O-phospho-L-homoserine phosphate-lyase (adding water;L-threonine-forming), EC 4.2.3.1, 4.2.99.2
   H2O + O-Phospho-L-homoserine -> Phosphate + L-Threonine  (cytosol)
   Genes: 1293597_._3_._peg_._1784 or 1293597_._3_._peg_._1785

12. rxn12191, EC 1.1.1.-, 1.1.1.1
   NADP + Choline <-> NADPH + H+ + Betaine aldehyde  (cytosol)
   Genes: 1293597_._3_._peg_._2752 or 1293597_._3_._peg_._2753 or 1293597_._3_._peg_._563 or 1293597_._3_._peg_._564 or 1293597_._3_._peg_._767 or 1293597_._3_._peg_._768

13. choline dehydrogenase, EC 1.1.1.1
   NAD + Choline <-> NADH + H+ + Betaine aldehyde  (cytosol)
   Genes: 1293597_._3_._peg_._2752 or 1293597_._3_._peg_._2753 or 1293597_._3_._peg_._563 or 1293597_._3_._peg_._564 or 1293597_._3_._peg_._767 or 1293597_._3_._peg_._768

14. S-aminomethyldihydrolipoylprotein:(6S)-tetrahydrofolate aminomethyltransferase (ammonia-forming), EC 2.1.2.10
   Tetrahydrofolate + S-Aminomethyldihydrolipoylprotein -> NH3 + 5-10-Methylenetetrahydrofolate + Dihydrolipolprotein  (cytosol)
   Genes: 1293597_._3_._peg_._1387 or 1293597_._3_._peg_._1388

15. L-serine hydro-lyase [adding 1-C-(indol-3-yl)glycerol 3-phosphate; L-tryptophan and glyceraldehyde-3-phosphate-forming], EC 4.2.1.20
   L-Serine + Indoleglycerol phosphate -> H2O + L-Tryptophan + Glyceraldehyde3-phosphate  (cytosol)
   Genes: 1293597_._3_._peg_._993

16. (R)-1-Aminopropan-2-ol:NAD+ oxidoreductase, EC 1.1.1.75
   NAD + 1-Aminopropan-2-ol -> NADH + H+ + Aminoacetone  (cytosol)

17. Aminoacetone:oxygen oxidoreductase(deaminating)(flavin-containing), EC 1.4.3.21, 1.4.3.4
   H2O + O2 + Aminoacetone -> NH3 + H2O2 + 2-Oxopropanal  (cytosol)

Subsystem: Glycine, serine and threonine metabolism